Path2Models BMID000000142316: Lysine biosynthesis
Organism: Candidatus Methanomethylophilus alvus Mx1201
13 reactions and 11 genes.
The model assigns no subsystems; reactions are grouped by the KEGG pathway of their KEGG reaction, so a group may be only a fragment of its pathway. Arrows are two-way because the pipeline did not curate directions.

- ATP + L-aspartate(1-) ⇌ 4-phosphonato-L-aspartic acid(2-) + ADP in the intracellular. ATP:L-aspartate 4-phosphotransferase (EC 2.7.2.4), encoded by MMALV_RS07305. KEGG R00480.
- H(+) + 4-phosphonato-L-aspartic acid(2-) + NADPH ⇌ L-aspartate 4-semialdehyde + NADP(+) + phosphate in the intracellular. L-Aspartate-4-semialdehyde:NADP+ oxidoreductase (phosphorylating) (EC 1.2.1.11), encoded by asd. KEGG R02291.
- H(+) + NADH(2-) + L-aspartate 4-semialdehyde ⇌ L-homoserine zwitterion + NAD(+) in the intracellular. L-Homoserine:NAD+ oxidoreductase (EC 1.1.1.3), encoded by MMALV_RS06465. KEGG R01773.
- H(+) + L-aspartate 4-semialdehyde + NADPH ⇌ L-homoserine zwitterion + NADP(+) in the intracellular. L-homoserine:NADP+ oxidoreductase (EC 1.1.1.3), encoded by MMALV_RS06465. KEGG R01775.
- H(+) + NADPH + (S)-2,3-dihydrodipicolinate ⇌ (S)-2,3,4,5-tetrahydrodipicolinate(2-) + NADP(+) in the intracellular. 2,3,4,5-Tetrahydrodipicolinate:NADP+ oxidoreductase (EC 1.3.1.26), encoded by dapB. KEGG R04199.
- H(+) + H2O + (S)-2,3,4,5-tetrahydrodipicolinate(2-) + L-glutamate ⇌ 2-oxoglutarate + (2S,6S)-2,6-diaminopimelic acid dizwitterion in the intracellular. LL-2,6-diaminoheptanedioate:2-oxoglutarate aminotransferase (EC 2.6.1.83), encoded by MMALV_RS07320. KEGG R07613.
- succinate(2-) + (2S,6S)-2,6-diaminopimelic acid dizwitterion ⇌ N-(3-carboxylatopropionyl)-LL-2,6-diaminopimelate(2-) + H2O in the intracellular. N-Succinyl-LL-2,6-diaminoheptanedioate amidohydrolase (EC 3.5.1.18), encoded by MMALV_RS08240. KEGG R02734.
- (2S,6S)-2,6-diaminopimelic acid dizwitterion ⇌ meso-2,6-diaminopimelic acid dizwitterion in the intracellular. LL-2,6-Diaminoheptanedioate 2-epimerase (EC 5.1.1.7), encoded by dapF. KEGG R02735.
- H(+) + meso-2,6-diaminopimelic acid dizwitterion ⇌ CO(2) + L-lysinium(1+) in the intracellular. meso-2,6-diaminoheptanedioate carboxy-lyase (L-lysine-forming) (EC 4.1.1.20), encoded by lysA. KEGG R00451.
- H2O + 2-oxoglutarate + acetyl-CoA(4-) ⇌ H(+) + (2R)-homocitrate + CoA in the intracellular. acetyl-CoA:2-oxoglutarate C-acetyltransferase (thioester-hydrolysing, carboxymethyl forming) (EC 2.3.3.14, 4.1.3.21), encoded by nifV. KEGG R00271.
- H2O + but-1-ene-1,2,4-tricarboxylate ⇌ (2R)-homocitrate in the intracellular. 2-Hydroxybutane-1,2,4-tricarboxylate hydro-lyase (EC 4.2.1.114, 4.2.1.36, 4.2.1.79), encoded by acnA. KEGG R03444.
- H(+) + NADH(2-) + (S)-2,3-dihydrodipicolinate ⇌ (S)-2,3,4,5-tetrahydrodipicolinate(2-) + NAD(+) in the intracellular. 2,3,4,5-Tetrahydrodipicolinate:NAD+ oxidoreductase (EC 1.3.1.26), encoded by dapB. KEGG R04198.
- pyruvate + L-aspartate 4-semialdehyde ⇌ H(+) + H2O + (4S)-4-hydroxy-2,3,4,5-tetrahydro-(2S)-dipicolinate in the intracellular. L-aspartate-4-semialdehyde hydro-lyase [adding pyruvate and cyclizing; (2S,4S)-4-hydroxy-2,3,4,5-tetrahydrodipicolinate-forming] (EC 4.3.3.-, 4.3.3.7), encoded by dapA. KEGG R10147.

Genes: MMALV_RS07305, asd, MMALV_RS06465, MMALV_RS07320, dapA, dapB, MMALV_RS08240, dapF, lysA, nifV, acnA